Path2Models BMID000000142583: Pantothenate and CoA biosynthesis
Organism: Ruminococcus sp. SR1/5
18 reactions and 17 genes.
The model assigns no subsystems; reactions are grouped by the KEGG pathway of their KEGG reaction, so a group may be only a fragment of its pathway. Arrows are two-way because the pipeline did not curate directions.

1. pyruvate:pyruvate acetaldehydetransferase (decarboxylating), EC 2.2.1.6, 4.1.3.18
   H(+) + 2 pyruvate <=> CO(2) + 2-acetyllactate  (intracellular)
   Genes: CK1_13040 or CK1_22030 or CK1_30980 or CK1_35910

2. 2,3-Dihydroxy-3-methylbutanoate:NADP+ oxidoreductase (isomerizing), EC 1.1.1.86
   H(+) + 2-acetyllactate + NADPH <=> NADP(+) + 2,3-dihydroxy-3-methylbutanoate  (intracellular)
   Genes: CK1_30970

3. 2,3-Dihydroxy-3-methylbutanoate hydro-lyase, EC 4.2.1.9
   2,3-dihydroxy-3-methylbutanoate <=> H2O + 3-methyl-2-oxobutanoate  (intracellular)
   Genes: CK1_35920

4. L-Valine:2-oxoglutarate aminotransferase, EC 2.6.1.42, 2.6.1.6
   3-methyl-2-oxobutanoate + L-glutamate <=> L-valine zwitterion + 2-oxoglutarate  (intracellular)
   Genes: CK1_00430 or CK1_01550

5. (R)-Pantoate:NADP+ 2-oxidoreductase, EC 1.1.1.169
   H(+) + NADPH + 2-dehydropantoate <=> NADP(+) + (R)-pantoate  (intracellular)
   Genes: CK1_25900 or CK1_35670

6. (R)-Pantoate:beta-alanine ligase (AMP-forming), EC 6.3.2.1
   H(+) + diphosphate(3-) + AMP + (R)-pantothenate <=> beta-alanine zwitterion + ATP + (R)-pantoate  (intracellular)
   Genes: CK1_24070

7. L-aspartate 1-carboxy-lyase (beta-alanine-forming), EC 4.1.1.11, 4.1.1.15
   H(+) + L-aspartate(1-) <=> CO(2) + beta-alanine zwitterion  (intracellular)
   Genes: CK1_24080

8. Pantothenate amidohydrolase, EC 3.5.1.22
   H2O + (R)-pantothenate <=> beta-alanine zwitterion + (R)-pantoate  (intracellular)
   Genes: CK1_24070

9. N-[(R)-4'-Phosphopantothenoyl]-L-cysteine carboxy-lyase, EC 4.1.1.36
   H(+) + N-[(R)-4-phosphonatopantothenoyl]-L-cysteinate <=> CO(2) + D-pantetheine 4'-phosphate  (intracellular)
   Genes: CK1_06150

10. ATP:pantothenate 4'-phosphotransferase, EC 2.7.1.33, 2.7.1.34
   H(+) + D-pantetheine 4'-phosphate + ADP <=> pantetheine + ATP  (intracellular)
   Genes: CK1_06180

11. ATP:pantetheine-4'-phosphate adenylyltransferase, EC 2.7.7.3
   H(+) + ATP + D-pantetheine 4'-phosphate <=> diphosphate(3-) + 3'-dephospho-CoA(2-)  (intracellular)
   Genes: CK1_07790

12. ATP:dephospho-CoA 3'-phosphotransferase, EC 2.7.1.24
   H(+) + CoA + ADP <=> ATP + 3'-dephospho-CoA(2-)  (intracellular)
   Genes: CK1_12130

13. Dephospho-CoA nucleotidohydrolase, EC 3.6.1.9
   H2O + 3'-dephospho-CoA(2-) <=> 2 H(+) + AMP + D-pantetheine 4'-phosphate  (intracellular)
   Genes: CK1_07790

14. (R)-4'-Phosphopantothenate:L-cysteine ligase, EC 6.3.2.5
   H(+) + diphosphate(3-) + AMP + N-[(R)-4-phosphonatopantothenoyl]-L-cysteinate <=> ATP + (R)-4'-phosphopantothenate + L-cysteine zwitterion  (intracellular)
   Genes: CK1_06150

15. (R)-4'-Phosphopantothenate:L-cysteine ligase, EC 6.3.2.5
   (R)-4'-phosphopantothenate + L-cysteine zwitterion + CTP(3-) <=> H(+) + diphosphate(3-) + CMP + N-[(R)-4-phosphonatopantothenoyl]-L-cysteinate  (intracellular)
   Genes: CK1_06150

16. ATP:pantothenate 4'-phosphotransferase, EC 2.7.1.33
   H(+) + N-[(R)-4-phosphonatopantothenoyl]-L-cysteinate + ADP <=> ATP + N-[(R)-pantothenoyl]-L-cysteinate  (intracellular)
   Genes: CK1_06180

17. ATP:pantothenate 4'-phosphotransferase, EC 2.7.1.33
   H(+) + (R)-4'-phosphopantothenate + ADP <=> ATP + (R)-pantothenate  (intracellular)
   Genes: CK1_06180

18. CoA:apo-[acyl-carrier-protein] pantetheinephosphotransferase, EC 2.7.8.-, 2.7.8.7
   CoA + apo-[acyl-carrier protein] <=> adenosine 3',5'-bisphosphate + holo-[acyl-carrier protein]  (intracellular)
   Genes: CK1_01640